Glycolysis / Gluconeogenesis in Paludibacter propionicigenes WB4
Subsystem of EMBL GEMs Paludibacter propionicigenes WB4, a genome-scale metabolic model of Paludibacter propionicigenes WB4. It holds 16 reactions and 22 genes.
The model file names no subsystems; reactions are grouped by the subsystem or pathway that their identifiers have in BiGG, VMH, KEGG or MetaCyc, so a group may be only a fragment of its pathway.

- Ethanol + Nicotinamide adenine dinucleotide phosphate <-> Acetaldehyde + H+ + Nicotinamide adenine dinucleotide phosphate - reduced in the cytosol. Alcohol dehydrogenase (ethanol, NADP) (EC 1.1.1.1, 1.1.1.184, 1.1.1.2), encoded by WP_013446109.1.
- D-Glycerate 2-phosphate <-> H2O + Phosphoenolpyruvate in the cytosol. Enolase (EC 4.2.1.11), encoded by WP_013444565.1.
- ADP + H+ + Phosphoenolpyruvate -> ATP + Pyruvate in the cytosol. Pyruvate kinase (EC 2.7.1.40), encoded by WP_013445660.1 or WP_013445750.1.
- Nicotinamide adenine dinucleotide + Dihydrolipolprotein -> H+ + Nicotinamide adenine dinucleotide - reduced + Lipoylprotein in the cytosol. Glycine-cleavage complex (EC 1.8.1.4), encoded by WP_013445791.1.
- ATP + D-Glucose -> ADP + D-Glucose 6-phosphate + H+ in the cytosol. Hexokinase (D-glucose:ATP) (EC 2.7.1.2), encoded by WP_041620100.1.
- D-Glucose 6-phosphate <-> D-Fructose 6-phosphate in the cytosol. Glucose-6-phosphate isomerase (EC 5.3.1.9), encoded by WP_013446542.1.
- ATP + D-Fructose 6-phosphate -> ADP + D-Fructose 1,6-bisphosphate + H+ in the cytosol. Phosphofructokinase (EC 2.7.1.11), encoded by WP_013446296.1.
- D-Fructose 1,6-bisphosphate <-> Dihydroxyacetone phosphate + Glyceraldehyde 3-phosphate in the cytosol. Fructose-bisphosphate aldolase (EC 4.1.2.13), encoded by WP_013445427.1 or WP_013445430.1.
- Dihydroxyacetone phosphate <-> Glyceraldehyde 3-phosphate in the cytosol. Triose-phosphate isomerase (EC 5.3.1.1), encoded by WP_013444780.1 or WP_013446111.1.
- Glyceraldehyde 3-phosphate + Nicotinamide adenine dinucleotide + Phosphate <-> 3-Phospho-D-glyceroyl phosphate + H+ + Nicotinamide adenine dinucleotide - reduced in the cytosol. Glyceraldehyde-3-phosphate dehydrogenase (EC 1.2.1.59), encoded by WP_013444893.1.
- 3-Phospho-D-glycerate + ATP <-> 3-Phospho-D-glyceroyl phosphate + ADP in the cytosol. Phosphoglycerate kinase (EC 2.7.2.3), encoded by WP_013446111.1.
- D-Fructose 6-phosphate + Diphosphate -> D-Fructose 1,6-bisphosphate + H+ + Phosphate in the cytosol. Phosphofructokinase (ppi-dependent (EC 2.7.1.90), encoded by WP_041620527.1.
- D-Glycerate 2-phosphate <-> 3-Phospho-D-glycerate in the cytosol. Phosphoglycerate mutase (EC 5.4.2.12), encoded by WP_013444290.1 or WP_013445254.1 or WP_013446249.1.
- Glycogen + Phosphate -> D-Glucose 1-phosphate in the cytosol. Glycogen phosphorylase, encoded by WP_013443647.1 or WP_013443682.1.
- ATP + D-Glucose 1-phosphate + H+ -> ADPglucose + Diphosphate in the cytosol. Glucose-1-phosphate adenylyltransferase (EC 2.7.7.27), no gene assigned.
- ADPglucose -> ADP + Glycogen + H+ in the cytosol. Glycogen synthase (ADPGlc) (EC 2.4.1.21), encoded by WP_013443938.1 or WP_013444479.1 or WP_013444818.1.

Genes: WP_013446109.1, WP_013444565.1, WP_013445427.1, WP_013445430.1, WP_013444893.1, WP_013445791.1, WP_013443647.1, WP_013443682.1, WP_013443938.1, WP_013444479.1, WP_013444818.1, WP_041620100.1, WP_013446296.1, WP_041620527.1, WP_013446542.1, WP_013446111.1, WP_013444290.1, WP_013445254.1, WP_013446249.1, WP_013445660.1, WP_013445750.1, WP_013444780.1